De Novo Triacylglycerol Biosynthesis TG(16:1(9Z)/20:1(11Z)/18:1(9Z)) (SMP0021369, PW022244)

Organism: Homo sapiens
Category: Metabolic

Reactions and transport:
1. NADH + Dihydroxyacetone phosphate + Hydrogen Ion => NAD + Glycerol 3-phosphate; catalyst: Glycerol-3-phosphate dehydrogenase [NAD(+)], cytoplasmic (GPD1)
2. Palmitoleyl-CoA + Glycerol 3-phosphate => Coenzyme A + LPA(16:1(9Z)/0:0); catalyst: Glycerol-3-phosphate acyltransferase 1, mitochondrial (GPAM)
3. Gondoyl-CoA + LPA(16:1(9Z)/0:0) => Coenzyme A + PA(16:1(9Z)/20:1(11Z)); catalyst: 1-acyl-sn-glycerol-3-phosphate acyltransferase alpha (AGPAT1)
4. PA(16:1(9Z)/20:1(11Z)) + Water => DG(16:1(9Z)/20:1(11Z)/0:0) + Phosphate; catalyst: Phosphatidate phosphatase LPIN1 (LPIN1)
5. DG(16:1(9Z)/20:1(11Z)/0:0) + Oleoyl-CoA => Coenzyme A + TG(16:1(9Z)/20:1(11Z)/18:1(9Z)); catalyst: Diacylglycerol O-acyltransferase 1 (DGAT1)

Linked pathways:
Glycolysis via Dihydroxyacetone phosphate

Proteins:
Glycerol-3-phosphate acyltransferase 1, mitochondrial (GPAM, Q9HCL2); Glycerol-3-phosphate dehydrogenase [NAD(+)], cytoplasmic (GPD1, P21695); 1-acyl-sn-glycerol-3-phosphate acyltransferase alpha (AGPAT1, Q99943); Diacylglycerol O-acyltransferase 1 (DGAT1, O75907); Phosphatidate phosphatase LPIN1 (LPIN1, Q14693)

Metabolites:
Coenzyme A; DG(16:1(9Z)/20:1(11Z)/0:0); Dihydroxyacetone phosphate; Glycerol 3-phosphate; Gondoyl-CoA; Hydrogen Ion; LPA(16:1(9Z)/0:0); NAD; NADH; Oleoyl-CoA; PA(16:1(9Z)/20:1(11Z)); Palmitoleyl-CoA; Phosphate; TG(16:1(9Z)/20:1(11Z)/18:1(9Z)); Water

Description:
A triglyceride (TG, triacylglycerol, TAG, or triacylglyceride) is an ester derived from glycerol and three fatty acids. Triglycerides are the main constituents of body fat in humans and other animals, as well as vegetable fat. They are also present in the blood to enable the bidirectional transference of adipose fat and blood glucose from the liver, and are a major component of human skin oils. (Wikipedia) De novo biosynthesis of triglycerides is also known as the phosphatidic acid pathway, and it is mainly associated with the liver and adipose tissue. All membrane-localized enzymes are coloured dark green in the image. First, dihydroxyacetone phosphate (or glycerone phosphate) from glycolysis is used by the cytosolic enzyme glycerol-3-phosphate dehydrogenase [NAD(+)] to synthesize sn-glycerol 3-phosphate. Second, the mitochondrial outer membrane enzyme glycerol-3-phosphate acyltransferase esterifies an acyl-group to the sn-1 position of sn-glycerol 3-phosphate to form 1-acyl-sn-glycerol 3-phosphate (lysophosphatidic acid or LPA). The next three steps are localized to the endoplasmic reticulum membrane. The enzyme 1-acyl-sn-glycerol-3-phosphate acyltransferase converts LPA into phosphatidic acid (1,2-diacyl-sn-glycerol 3-phosphate) by esterifying an acyl-group to the sn-2 position of the glycerol backbone. Next, magnesium-dependent phosphatidate phosphatase catalyzes the conversion of phosphatidic acid into diacylglycerol. Last, the enzyme diacylglycerol O-acyltransferase synthesizes triacylglycerol from diacylglycerol and a fatty acyl-CoA.

References:
PMID 18238778, PMID 21873652, PMID 16214399, PMID 8944226, PMID 24549054, PMID 7772607, PMID 14702039, PMID 17974005